Reactions with no subsystem in Legionella pneumophila serogroup 1 (strain 2300/99 Alcoy) (part 5 of 5)
Subsystem of Path2Models BMID000000141414, a genome-scale metabolic model of Legionella pneumophila serogroup 1 (strain 2300/99 Alcoy). It holds 787 reactions and 455 genes.

reaction | equation | compartment | EC | gene rule | PMID
MNXR55148_i | H(+) + ATP + coenzyme gamma-F420-2(4-) <=> H(+) + diphosphate(3-) + coenzyme F390 (adenosine) | intracellular | - | MetaCyc_GHRR_1735_MONOMER or MetaCyc_GHRR_2083_MONOMER | -
MNXR4373_i: diphosphate phosphohydrolase | H(+) + 2 phosphate <=> diphosphate(3-) + H2O | intracellular | 3.6.1.1 | MetaCyc_GHRR_2961_MONOMER | -
MNXR24844_i | ATP + a tRNA precursor + 2 CTP(3-) <=> 3 diphosphate(3-) + a tRNA containing a 3' CCA end | intracellular | 2.7.7.72 | MetaCyc_GHRR_2943_MONOMER | -
MNXR63935_i | Dimethylallyl diphosphate + polynucleotide <=> diphosphate(3-) + a tRNA containing N6-dimethylallyladenosine | intracellular | 2.5.1.75 | MetaCyc_GHRR_2891_MONOMER | -
MNXR22359_i | diphosphate(3-) + AMP + 3,24-dioxocholest-4-en-26-oyl-CoA <=> CoA + ATP + 3,24-dioxo-cholest-4-en-26-oate | intracellular | 6.2.1.- | - | -
MNXR63715_i | 4-hydroxybenzoate + all-trans-Heptaprenyl diphosphate <=> diphosphate(3-) + 3-heptaprenyl-4-hydroxybenzoate | intracellular | 2.5.1.39 | MetaCyc_GHRR_1072_MONOMER | -
MNXR56197_i | H(+) + diphosphate(3-) + 3-decaprenyl-4-hydroxybenzoate <=> 4-hydroxybenzoate + all-trans-decaprenyl diphosphate | intracellular | 2.5.1.39 | MetaCyc_GHRR_1072_MONOMER | -
MNXR21421_i | 4-hydroxybenzoate + a polyisoprenyl diphosphate <=> diphosphate(3-) + a 4-hydroxy-3-polyprenylbenzoate | intracellular | 2.5.1.39 | MetaCyc_GHRR_1072_MONOMER | -
MNXR24306_i | a polycistronic tRNA precursor <=> a polycistronic tRNA precursor + a tRNA precursor with a 5' extension and a long 3' trailer | intracellular | 3.1.26.12 | MetaCyc_GHRR_688_MONOMER or MetaCyc_GHRR_3200_MONOMER | -
MNXR8314_i: ATP:nucleoside-diphosphate phosphotransferase | H(+) + ATP + ribonucleoside diphosphate <=> ribonucleoside triphosphate + ADP | intracellular | 2.7.4.6 | MetaCyc_GHRR_1657_MONOMER | -
MNXR6657_i: NTP phosphohydrolase | H2O + ribonucleoside triphosphate <=> 2 H(+) + ribonucleoside diphosphate + phosphate | intracellular | 3.6.1.15, 3.6.4.13 | MetaCyc_GHRR_2663_MONOMER | -
MNXR62624_i | H(+) + β-ketovaleryl-CoA + NADPH <=> (R)-3-hydroxyvaleryl-CoA + NADP(+) | intracellular | 1.1.1.36 | - | -
MNXR61613_i | pyruvate + 3'-phospho-L-histidine <=> a [protein]-L-histidine + phosphoenolpyruvate | intracellular | 2.7.3.9 | MetaCyc_GHRR_3073_MONOMER | -
MNXR19579_i | H(+) + a protein N-phospho-L-histidine + ADP <=> ATP + a [protein]-L-histidine | intracellular | 2.7.13.3 | MetaCyc_GHRR_823_MONOMER or MetaCyc_GHRR_1329_MONOMER or MetaCyc_GHRR_1403_MONOMER or MetaCyc_GHRR_1883_MONOMER or MetaCyc_GHRR_2042_MONOMER | -
MNXR62608_i | CO(2) + phosphoenolpyruvate + IDP <=> ITP(3-) + oxaloacetate | intracellular | 4.1.1.32 | MetaCyc_GHRR_1719_MONOMER | -
MNXR63782_i | H2O + dioxygen + monoamine <=> hydrogen peroxide + aldehyde + an alkylamine | intracellular | 1.4.3.4 | MetaCyc_GHRR_1306_MONOMER | -
MNXR36702_i | CO(2) + succinate(2-) + a [procollagen] trans 4-hyroxy-L-proline <=> 2-oxoglutarate + dioxygen + procollagen L-proline | intracellular | 1.14.11.2 | MetaCyc_GHRR_1082_MONOMER | -
MNXR62712_i | H(+) + 2-oxoglutarate + an aminated amine donor <=> L-glutamate + a deaminated amine donor | intracellular | 2.6.1.- | - | -
MNXR37935_i | a 5,10-methylene-tetrahydrofolate + ATP + L-glutamate <=> a 5,10-methylene-tetrahydrofolate + ADP + phosphate | intracellular | 6.3.2.17 | MetaCyc_GHRR_1448_MONOMER | -
MNXR37110_i | ATP + an N10-formyl-tetrahydrofolate + L-glutamate <=> ADP + an N10-formyl-tetrahydrofolate + phosphate | intracellular | 6.3.2.17 | MetaCyc_GHRR_1448_MONOMER | -
MNXR22733_i | 5,10-methenyl-tetrahydropteroyl-[γ-Glu](n) + H2O <=> an N10-formyl-tetrahydrofolate | intracellular | 3.5.4.9 | MetaCyc_GHRR_1411_MONOMER | -
MNXR37108_i | a tetrahydrofolate-glutamate + ATP + L-glutamate <=> a tetrahydrofolate-glutamate + ADP + phosphate | intracellular | 6.3.2.17 | MetaCyc_GHRR_1448_MONOMER | -
MNXR38010_i | ATP + alpha-N-peptidyl-L-glutamate + L-glutamate <=> a [protein] α-L-glu-α-L-glu + ADP + phosphate | intracellular | 6.3.2.- | MetaCyc_GHRR_479_MONOMER | -
MNXR63001_i | L-glutamate + N-acetylglutaminylglutamine amide <=> L-glutamine zwitterion + N-acetylglutaminylglutamine | intracellular | - | MetaCyc_GHRR_859_MONOMER or MetaCyc_GHRR_1352_MONOMER or MetaCyc_GHRR_2799_MONOMER or MetaCyc_GHRR_2920_MONOMER | -
MNXR33709_i: L-Lysine:2-oxoglutarate 6-aminotransferase | 2-oxoglutarate + L-lysinium(1+) <=> allysine zwitterion + L-glutamate | intracellular | 2.6.1.36 | - | -
MNXR33700_i: dTDP-4-amino-4,6-dideoxy-D-galactose:2-oxoglutarate aminotransferase | dTDP-4-amino-4,6-dideoxy-D-galactose + 2-oxoglutarate <=> dTDP-4-dehydro-6-deoxy-alpha-D-glucose + L-glutamate | intracellular | 2.6.1.-, 2.6.1.59 | MetaCyc_GHRR_1531_MONOMER | -
MNXR61836_i | H(+) + glycine + succinyl-CoA <=> CoA + CO(2) + 5-aminolevulinate | intracellular | 2.3.1.37 | MetaCyc_GHRR_810_MONOMER | -
MNXR61851_i | CoA + acetoacetyl-CoA <=> 2 acetyl-CoA(4-) | intracellular | 2.3.1.9 | MetaCyc_GHRR_1710_MONOMER or MetaCyc_GHRR_1947_MONOMER | -
MNXR8067_i: Acetyl-CoA:kanamycin-B N6'-acetyltransferase | H(+) + CoA + N(6')-acetylkanamycin B(4+) <=> acetyl-CoA(4-) + kanamycin B(5+) | intracellular | 2.3.1.82 | MetaCyc_GHRR_590_MONOMER or MetaCyc_GHRR_2577_MONOMER | -
MNXR63950_i | CoA + 3-oxo-5,6-dehydrosuberyl-CoA <=> acetyl-CoA(4-) + 2,3-dehydroadipyl-CoA | intracellular | 2.3.1.16, 2.3.1.n11 | MetaCyc_GHRR_1460_MONOMER | -
MNXR63951_i | H2O + 2,3-dehydroadipyl-CoA <=> 3-hydroxyadipyl-CoA | intracellular | 4.2.1.17 | MetaCyc_GHRR_971_MONOMER or MetaCyc_GHRR_972_MONOMER or MetaCyc_GHRR_1949_MONOMER | -
MNXR63213_i | CoA + 3-oxoadipyl-CoA(5-) <=> acetyl-CoA(4-) + succinyl-CoA | intracellular | 2.3.1.174 | MetaCyc_GHRR_1460_MONOMER | -
MNXR64155_i | acetoacetate + succinyl-CoA <=> succinate(2-) + acetoacetyl-CoA | intracellular | 2.8.3.5 | - | -
MNXR61623_i | acetoacetate + butanoyl-CoA <=> butyrate + acetoacetyl-CoA | intracellular | 2.8.3.9 | - | -
MNXR61984_i | H2O + acetyl-CoA(4-) + acetoacetyl-CoA <=> H(+) + CoA + (3S)-3-hydroxy-3-methylglutaryl-CoA(5-) | intracellular | 2.3.3.10 | - | -
MNXR64187_i | ADP + phosphate + succinyl-CoA <=> CoA + succinate(2-) + ATP | intracellular | 6.2.1.5 | MetaCyc_GHRR_641_MONOMER or MetaCyc_GHRR_642_MONOMER | -
MNXR64196_i | H2O + (S)-2,3,4,5-tetrahydrodipicolinate(2-) + succinyl-CoA <=> CoA + L-2-succinylamino-6-oxoheptanedioate(3-) | intracellular | 2.3.1.117 | MetaCyc_GHRR_990_MONOMER | -
MNXR61879_i | H(+) + CoA + N(2)-(3-carboxylatopropionyl)-L-arginine(1-) <=> L-argininium(1+) + succinyl-CoA | intracellular | 2.3.1.109 | MetaCyc_GHRR_1815_MONOMER | -
MNXR63343_i | H(+) + N(2)-succinyl-L-ornithinate(1-) + CoA <=> L-ornithinium(1+) + succinyl-CoA | intracellular | 2.3.1.109 | MetaCyc_GHRR_1815_MONOMER | -
MNXR20687_i | acetoacetate + L-3-aminobutanoyl-CoA(3-) <=> acetyl-CoA(4-) + (5S)-5-amino-3-oxohexanoic acid zwitterion | intracellular | - | - | -
MNXR19372_i | CoA + a ribosomal protein-N-acetyl-L-alanine <=> acetyl-CoA(4-) + a ribosomal protein-L-alanine | intracellular | 2.3.1.128 | MetaCyc_GHRR_1610_MONOMER | -
MNXR22346_i | H2O + 3-[(3aS,4S,5R,7aS)-5-hydroxy-7a-methyl-1-oxo-octahydro-1H-inden-4-yl]-3-oxopropanoyl-CoA <=> H(+) + 3-[(3aS,4S,5R,7aS)-5-hydroxy-7a-methyl-1-oxo-octahydro-1H-indene-4-carboxylate + acetyl-CoA(4-) | intracellular | 3.1.2.- | - | -
MNXR62627_i | CoA + 3-oxohexanoyl-CoA <=> acetyl-CoA(4-) + butanoyl-CoA | intracellular | 2.3.1.16 | MetaCyc_GHRR_1460_MONOMER | -
MNXR22325_i | CoA + 3,22-dioxochol-4-en-24-oyl-CoA <=> acetyl-CoA(4-) + 3-oxo-23,24-bisnorchol-4-en-22-oyl-CoA | intracellular | 2.3.1.16 | MetaCyc_GHRR_1460_MONOMER | -
MNXR61995_i | CoA + 3-oxo-fatty acyl-CoA(4-) <=> acetyl-CoA(4-) + a 2,3,4-saturated fatty acyl CoA | intracellular | 2.3.1.16 | MetaCyc_GHRR_1460_MONOMER | -
MNXR38079_i: TDPFUCACTRANS-RXN.c | H(+) + CoA + dTDP-4-acetamido-4,6-dideoxy-D-galactose <=> dTDP-4-amino-4,6-dideoxy-D-galactose + acetyl-CoA(4-) | intracellular | 2.3.1.-, 2.3.1.210 | - | -
MNXR63113_i | CoA + 3-oxodecanoyl-CoA <=> acetyl-CoA(4-) + octanoyl-CoA(4-) | intracellular | 2.3.1.16 | - | -
MNXR21332_i | CoA + 4-hydroxybenzoyl-acetyl-CoA <=> acetyl-CoA(4-) + 4-hydroxybenzoyl-CoA(4-) | intracellular | 2.3.1.16 | MetaCyc_GHRR_1460_MONOMER or MetaCyc_GHRR_1710_MONOMER | -
MNXR62085_i | H(+) + queuine + a guanine34 in tRNA <=> guanine + queuosine at position 34 of a tRNA | intracellular | 2.4.2.29 | MetaCyc_GHRR_2155_MONOMER or MetaCyc_GHRR_2927_MONOMER | -
MNXR49556_i | an epoxyqueuosine34 in tRNA <=> queuosine at position 34 of a tRNA | intracellular | - | - | -
MNXR24137_i | uracil + an AP(apurinic or apyrimidinic) site created by glycosylic bond cleavage <=> a DNA with uracil | intracellular | 3.2.2.27 | MetaCyc_GHRR_1809_MONOMER | -
MNXR62612_i | Thiamine diphosphate + a [pyruvate dehydrogenase E2 protein] N6-S-acetyldihydrolipoyl-L-lysine <=> a [pyruvate dehydrogenase E2 protein] N6-lipoyl-L-lysine + 2-Hydroxyethyl-ThPP | intracellular | - | MetaCyc_GHRR_1613_MONOMER or MetaCyc_GHRR_1667_MONOMER or MetaCyc_GHRR_1668_MONOMER | -
MNXR5047_i | H2O + thiamine(1+) monophosphate(2-) <=> thiamine(1+) + phosphate | intracellular | 3.1.3.2 | MetaCyc_GHRR_1270_MONOMER | -
MNXR57101_i | H(+) + AMP + Thiamine diphosphate <=> ATP + thiamine(1+) | intracellular | 2.7.6.2 | - | -
MNXR5103_i | H(+) + thiamine(1+) monophosphate(2-) + ADP <=> ATP + thiamine(1+) | intracellular | 2.7.1.89 | - | -
MNXR62024_i | H(+) + isobutyryl-CoA + FAD <=> H(+) + FADH2 + methylacrylyl-CoA | intracellular | 1.3.8.- | MetaCyc_GHRR_1946_MONOMER | -
MNXR62029_i | H2O + methylacrylyl-CoA <=> 3-hydroxy-2-methylpropanoyl-CoA(4-) | intracellular | 4.2.1.17 | MetaCyc_GHRR_971_MONOMER or MetaCyc_GHRR_972_MONOMER or MetaCyc_GHRR_1949_MONOMER | -
MNXR5724_i: 3-Hydroxy-2-methylpropanoyl-CoA hydrolase | H(+) + CoA + 3-hydroxy-2-isobutyrate <=> 3-hydroxy-2-methylpropanoyl-CoA(4-) + H2O | intracellular | 3.1.2.4 | MetaCyc_GHRR_972_MONOMER | -
MNXR20332_i | a cis-3-enoyl-CoA <=> a trans-2-enoyl-CoA | intracellular | 5.3.3.8 | MetaCyc_GHRR_1709_MONOMER | -
MNXR57496_i | H(+) + ascorbate + L-dehydroascorbate <=> 2 Ascorbate radical | intracellular | 1.11.1.11 | - | -
MNXR56782_i | 2 H2O + 2 Ascorbate radical <=> 2 H(+) + 2 ascorbate + hydrogen peroxide | intracellular | 1.11.1.11 | - | -
MNXR22154_i | H(+) + 2 ascorbate + hydrogen peroxide <=> ascorbate + 2 H2O + L-dehydroascorbate | intracellular | 1.11.1.11 | - | -
MNXR22392_i | H(+) + H2O + L-dehydroascorbate <=> dehydroascorbate (bicyclic form) | intracellular | - | - | -
MNXR22391_i | H(+) + 2,3-diketogulonate <=> dehydroascorbate (bicyclic form) | intracellular | - | - | -
MNXR22393_i | 3 H(+) + L-threonate + oxalate(2-) <=> hydrogen peroxide + dehydroascorbate (bicyclic form) | intracellular | - | - | -
MNXR22397_i | 3 H(+) + cyclic-2,3-O-oxalyl-L-threonate <=> dehydroascorbate (bicyclic form) | intracellular | - | - | -
MNXR22505_i | L-canavanine + fumarate(2-) <=> canavaninosuccinate | intracellular | 4.3.2.1 | MetaCyc_GHRR_557_MONOMER | -
MNXR8202_i: fluoroacetaldehyde:L-threonine aldehydetransferase | 4-fluoro-L-threonine zwitterion + acetaldehyde <=> L-threonine zwitterion + fluoroacetaldehyde | intracellular | 2.2.1.8 | - | -
MNXR1047_i | 2 H2O + acetaldehyde <=> hydrogen peroxide + ethanol | intracellular | 1.11.1.6 | MetaCyc_GHRR_260_MONOMER or MetaCyc_GHRR_2566_MONOMER | -
MNXR23435_i | ethanol + phosphate <=> ethyl phosphate(2-) + H2O | intracellular | 3.1.3.1 | MetaCyc_GHRR_1974_MONOMER | -
MNXR2834_i: GTP 7,8-8,9-dihydrolase | H2O + GTP <=> H(+) + formate + 7,8-dihydroneopterin 3'-triphosphate(4-) | intracellular | 3.5.4.16 | MetaCyc_GHRR_725_MONOMER or MetaCyc_GHRR_2963_MONOMER | -
MNXR2552_i: glycinamide ribonucleotide transformylase | H(+) + N(2)-formyl-N(1)-(5-phospho-D-ribosyl)glycinamide(2-) + ADP + phosphate <=> ATP + formate + N(1)-(5-phospho-D-ribosyl)glycinamide(1-) | intracellular | 2.1.2.- | - | -
MNXR22800_i | 2 a biotinylated [BCCP monomer] <=> a biotinylated [BCCP dimer] | intracellular | - | - | -
MNXR21031_i | (5-hydroxyindol-3-yl)acetaldehyde + L-cysteine zwitterion <=> 5-hydroxyindole thiazolidine carboxylate + H2O | intracellular | - | - | -
MNXR30608_i: citrate hydroxymutase | isocitrate(3-) <=> citrate | intracellular | 4.2.1.3 | lpa_02440 | -
MNXR20666_i | H2O + a protein-L-tyrosine phosphate <=> a [protein]-L-tyrosine + phosphate | intracellular | 3.1.3.48 | MetaCyc_GHRR_918_MONOMER | -
MNXR22478_i | starch + H2O <=> a large-branched glucan | intracellular | 3.2.1.1 | MetaCyc_GHRR_1779_MONOMER or MetaCyc_GHRR_1781_MONOMER or MetaCyc_GHRR_2713_MONOMER | -
MNXR61672_i | starch + H2O <=> glucose + beta-maltose | intracellular | 3.2.1.1 | MetaCyc_GHRR_1779_MONOMER or MetaCyc_GHRR_1781_MONOMER or MetaCyc_GHRR_2713_MONOMER | -
MNXR22480_i | H2O + a long-linear glucan <=> a short glucan | intracellular | 3.2.1.1 | MetaCyc_GHRR_1779_MONOMER or MetaCyc_GHRR_1781_MONOMER or MetaCyc_GHRR_2713_MONOMER | -
MNXR19002_i: D-glycero-beta-D-manno-heptose-7-phosphate aldose-ketose-isomerase | sedoheptulose 7-phosphate(2-) <=> D-glycero-D-manno-heptose 7-phosphate | intracellular | 5.3.1.28 | MetaCyc_GHRR_3230_MONOMER | -
MNXR62778_i | H(+) + H2O + N-methylmyosmine <=> H(+) + pseudooxynicotine | intracellular | - | - | -
MNXR37313_i | beta-D-glucose 1-phosphate(2-) <=> alpha-D-glucose 1-phosphate(2-) | intracellular | - | - | -
MNXR37051_i | cellodextrin + phosphate <=> a 1,4-β-D-glucan + alpha-D-glucose 1-phosphate(2-) | intracellular | 2.4.1.49 | MetaCyc_GHRR_992_MONOMER | -
MNXR33042_i: D-Glucose-1-phosphate phosphohydrolase | H2O + alpha-D-glucose 1-phosphate(2-) <=> D-glucopyranose + phosphate | intracellular | 3.1.3.10 | - | -
MNXR37050_i | beta-D-glucose + alpha-D-glucose 1-phosphate(2-) <=> beta-cellobiose + phosphate | intracellular | 2.4.1.20 | MetaCyc_GHRR_2659_MONOMER | -
MNXR36908_i | H2O + cellodextrin <=> beta-cellobiose | intracellular | 3.2.1.176, 3.2.1.91 | - | -
MNXR62577_i | H2O + maltotetraose <=> 2 beta-cellobiose | intracellular | 3.2.1.-, 3.2.1.91 | - | -
MNXR8754_i | beta-D-galactose <=> alpha-D-galactose | intracellular | 5.1.3.3, 5.1.3.- | - | -
MNXR20373_i | H(+) + alpha-D-galactose 1-phosphate(2-) + ADP <=> ATP + alpha-D-galactose | intracellular | 2.7.1.6 | - | -
MNXR24324_i | AMP + RNase II substrate with no poly-A tail <=> RNase II poly-A substrate mRNA | intracellular | 3.1.13.1 | MetaCyc_GHRR_688_MONOMER or MetaCyc_GHRR_3200_MONOMER | -
MNXR19655_i | DNA combined with exogenous DNA to form a recombinational junction <=> resolution of recombinational junction formation of two intact strands | intracellular | 3.1.22.4 | MetaCyc_GHRR_1400_MONOMER | -
MNXR20475_i | H(+) + a kanamycin-3-phosphate + ADP <=> kanamycins + ATP | intracellular | 2.7.1.95 | MetaCyc_GHRR_657_MONOMER | -
MNXR24217_i | a peptidoglycan polymer <=> a peptidoglycan polymer with GlcNAc end + a peptidoglycan polymer with 1,6-anhydromuropeptide end | intracellular | 3.2.1.- | MetaCyc_GHRR_773_MONOMER or MetaCyc_GHRR_1406_MONOMER or MetaCyc_GHRR_2733_MONOMER or MetaCyc_GHRR_3138_MONOMER or MetaCyc_GHRR_3146_MONOMER | -
MNXR24206_i | an insertion sequence element IS30 <=> an insertion sequence IS30 with integrated transposon | intracellular | 2.7.7.- | MetaCyc_GHRR_1247_MONOMER or MetaCyc_GHRR_1248_MONOMER or MetaCyc_GHRR_1282_MONOMER or MetaCyc_GHRR_2069_MONOMER or MetaCyc_GHRR_2232_MONOMER or MetaCyc_GHRR_2763_MONOMER or MetaCyc_GHRR_3046_MONOMER or MetaCyc_GHRR_3142_MONOMER or MetaCyc_GHRR_3143_MONOMER | -
MNXR49662_i | cellodextrin <=> cellulose + H2O | intracellular | 3.2.1.4 | MetaCyc_GHRR_546_MONOMER | -
MNXR62578_i | maltotetraose <=> cellulose + H2O | intracellular | 3.2.1.- | - | -
MNXR63890_i | N-acetyl-beta-D-glucosamine + 1,6-anhydro-N-acetyl-beta-muramate <=> N-acetyl-β-D-glucosamine(anhydrous)-N-acetylmuramate + H2O | intracellular | 3.2.1.52 | MetaCyc_GHRR_987_MONOMER or MetaCyc_GHRR_1347_MONOMER | -
MNXR24228_i | GlcNAc-1,6-anhMurNAc-L-Ala-γ-D-Glu-DAP-D-Ala + H2O <=> N-acetyl-β-D-glucosamine(anhydrous)-N-acetylmuramate + L-alanyl-gamma-D-glutamyl-meso-diaminopimelate-D-alanine | intracellular | 3.5.1.28 | MetaCyc_GHRR_2893_MONOMER | -
MNXR62415_i | H2O + an N-acetyl-D-galactosalaminyl-[glycoprotein] <=> Polysaccharide + N-acetyl-beta-D-galactosamine | intracellular | 3.2.1.52 | MetaCyc_GHRR_987_MONOMER or MetaCyc_GHRR_1347_MONOMER | -
MNXR61712_i | an N-acetyl-β-D-hexosaminide + H2O <=> an N-acetyl-β-D-hexosamine + A | intracellular | 3.2.1.52 | MetaCyc_GHRR_987_MONOMER or MetaCyc_GHRR_1347_MONOMER | -
MNXR63918_i | H2O + 3-trans,5-cis-tetradecadienoyl-CoA <=> H(+) + CoA + 3-trans,5-cis-tetradecadienoate | intracellular | 3.1.2.- | MetaCyc_GHRR_3032_MONOMER | -
MNXR63871_i | ADP + single-stranded DNA + phosphate <=> a supercoiled duplex DNA + ATP | intracellular | - | MetaCyc_GHRR_846_MONOMER or MetaCyc_GHRR_1934_MONOMER or MetaCyc_GHRR_2187_MONOMER or MetaCyc_GHRR_2682_MONOMER or MetaCyc_GHRR_3013_MONOMER | -
MNXR22021_i | H2O + salicyl-6-hydroxy-2-cyclohexene-on-oyl <=> H(+) + salicyl alcohol + 6-hydroxy-2-cyclohexen-one-carboxylate | intracellular | 3.1.1.1 | MetaCyc_GHRR_431_MONOMER | -
MNXR22022_i | H2O + benzyl-6-hydroxy-2-cyclohexene-on-oyl <=> H(+) + benzyl alcohol + 6-hydroxy-2-cyclohexen-one-carboxylate | intracellular | 3.1.1.1 | MetaCyc_GHRR_431_MONOMER | -
MNXR59119_i: ATP:protein phosphotransferase | ATP + protein polypeptide chain <=> a phosphoprotein + ADP | intracellular | 2.7.1.13, 2.7.11.1, 2.7.11.10, 2.7.11.11, 2.7.11.12, 2.7.11.13, 2.7.11.17, 2.7.11.21, 2.7.11.22, 2.7.11.24, 2.7.11.25, 2.7.11.30, 2.7.11.8, 2.7.11.9, 2.7.12.1, 2.7.12.2 | MetaCyc_GHRR_271_MONOMER or MetaCyc_GHRR_1589_MONOMER or MetaCyc_GHRR_2749_MONOMER or MetaCyc_GHRR_3007_MONOMER | -
MNXR24195_i | 2 H(+) + N-ethylmaleimide <=> N-ethylsuccinimide | intracellular | 1.-.-.- | MetaCyc_GHRR_2921_MONOMER | -
MNXR63002_i | 2-Hydroxy-2,4-pentadienoate <=> (3Z)-2-oxopent-3-enoate | intracellular | - | - | -
MNXR22398_i | 2,3-diketogulonate <=> 2-carboxy-L-xylonolactone | intracellular | - | - | -
MNXR22399_i | H2O + 2-carboxy-L-xylonolactone <=> H(+) + 2-carboxy-L-threo-pentonate | intracellular | - | - | -
MNXR22400_i | cyclic- 3,4-O-oxalyl-L-threonate <=> cyclic-2,3-O-oxalyl-L-threonate | intracellular | - | - | -
MNXR889_i: ATP diphosphohydrolase (phosphate-forming) | 2 H2O + ATP <=> 2 H(+) + AMP + 2 phosphate | intracellular | 3.6.1.5 | MetaCyc_GHRR_1080_MONOMER | -
MNXR61838_i | ATP + double-stranded DNA <=> a negatively supercoiled DNA + ADP + phosphate | intracellular | 5.99.1.3 | MetaCyc_GHRR_4_MONOMER or MetaCyc_GHRR_1524_MONOMER or MetaCyc_GHRR_2791_MONOMER | -
MNXR20040_i | a negatively supercoiled DNA <=> a relaxed DNA | intracellular | 5.99.1.2 | MetaCyc_GHRR_4_MONOMER or MetaCyc_GHRR_799_MONOMER or MetaCyc_GHRR_2791_MONOMER or MetaCyc_GHRR_3216_MONOMER | -
RXN-13729 | phytosphingosine 1-phosphate <=> 2-hydroxyhexadecanal: C16H32O2 + phosphoethanolamine | intracellular | - | MetaCyc_GHRR_2299_MONOMER | -
MNXR62226_i | glycolaldehyde + 2-amino-6-(hydroxymethyl)-7,8-dihydropteridin-4-ol <=> 7,8-dihydromonapterin | intracellular | 4.1.2.25 | MetaCyc_GHRR_2182_MONOMER | -
MNXR63919_i | 3-trans,5-cis-tetradecadienoyl-CoA <=> 2-trans,5-cis-tetradecadienoyl-CoA | intracellular | - | - | -
MNXR24269_i | H2O + 2-trans,5-cis-tetradecadienoyl-CoA <=> 3-hydroxy-5-cis-tetradecenoyl-CoA | intracellular | - | - | -
MNXR24190_i | a 3' half-tRNA molecule with a hydroxyl on its 5' end <=> a ligated tRNA | intracellular | 6.5.1.- | MetaCyc_GHRR_2671_MONOMER | -
MNXR61895_i | H2O + crotonobetainyl-CoA <=> L-carnitinyl-CoA | intracellular | 4.2.1.- | MetaCyc_GHRR_971_MONOMER | -
MNXR62919_i | H2O + phosphatidylglycerophosphate (1-octadecenoyl(9Z), 2-palmitoyl) <=> phosphate + 1-18:1-2-16:0-phosphatidylglycerol | intracellular | 3.1.3.27 | MetaCyc_GHRR_1025_MONOMER or MetaCyc_GHRR_838_MONOMER | -
MNXR24138_i | a DNA containing a apyrimidinic site <=> a damaged DNA pyrimidine | intracellular | 4.2.99.18 | MetaCyc_GHRR_3083_MONOMER | -
MNXR20028_i | a 3'-terminal unsaturated sugar + a 5'-phosphopolynucleotide <=> a DNA containing abasic site | intracellular | 4.2.99.18 | MetaCyc_GHRR_3083_MONOMER | -
MNXR24216_i | 3-methyladenine + a DNA containing a purinic site <=> a DNA with alkylated adenine + H2O | intracellular | 3.2.2.20 | MetaCyc_GHRR_727_MONOMER | -
MNXR59540_i: L-Leucyl-tRNA:protein leucyltransferase | Leu-tRNA(Leu) + protein polypeptide chain <=> L-leucyl-protein + polynucleotide | intracellular | 2.3.2.6 | MetaCyc_GHRR_1888_MONOMER | -
MNXR63853_i | polynucleotide <=> tRNA containing 5,6-dihydrouridine | intracellular | - | MetaCyc_GHRR_1568_MONOMER or MetaCyc_GHRR_3062_MONOMER | -
MNXR61873_i | H2O + N-substituted aminoacyl-tRNA <=> an N-substituted amino acid + polynucleotide | intracellular | 3.1.1.29 | MetaCyc_GHRR_2846_MONOMER | -
MNXR2316_i | (6R)-5,10-methenyltetrahydrofolate + ADP + phosphate <=> (6S)-5-formyltetrahydrofolate(2-) + ATP | intracellular | 6.3.3.2 | MetaCyc_GHRR_696_MONOMER | -
MNXR63873_i | single-stranded DNA <=> a short RNA Segment | intracellular | 2.7.7.- | MetaCyc_GHRR_612_MONOMER or MetaCyc_GHRR_2498_MONOMER | -
MNXR24139_i | an AP(apurinic or apyrimidinic) site created by glycosylic bond cleavage <=> a damaged DNA (purine or pyrimidine) | intracellular | 3.2.2.23 | MetaCyc_GHRR_661_MONOMER | -
MNXR20037_i | a cis-Δ3-decenoyl-[acp] <=> a trans-Δ2-decenoyl-[acp] | intracellular | 5.3.3.14 | - | -
MNXR24194_i | a DNA segment <=> a DNA segment in reverse orientation | intracellular | 5.99.1.- | MetaCyc_GHRR_2403_MONOMER | -
MNXR49443_i | dipeptide <=> a small peptide | intracellular | - | MetaCyc_GHRR_789_MONOMER or MetaCyc_GHRR_2374_MONOMER | -
MNXR23576_i | H2O + a debranched limit dextrin <=> beta-D-glucose | intracellular | 3.2.1.3 | MetaCyc_GHRR_487_MONOMER | -
MNXR19760_i | H2O + glycogen <=> beta-D-glucose + glycogen | intracellular | 3.2.1.3 | MetaCyc_GHRR_487_MONOMER | -
MNXR24014_i: D-5-monosubstituted-hydantoin racemase | a D-5-monosubstituted hydantoin <=> an L-5-monosubstituted hydantoin | intracellular | 5.1.99.5 | MetaCyc_GHRR_2135_MONOMER | -
MNXR63743_i | L-5-benzyl-hydantoin <=> D-5-benzyl-hydantoin | intracellular | - | MetaCyc_GHRR_2135_MONOMER | -
MNXR55552_i | H(+) + guanosine 3',5'-bis(diphosphate) + AMP <=> ATP + GDP(2-) | intracellular | 2.7.6.5 | MetaCyc_GHRR_1563_MONOMER | -
MNXR63988_i | H2O + dGDP + an oxidized NrdH glutaredoxin-like protein <=> GDP(2-) + a reduced NrdH glutaredoxin-like protein | intracellular | 1.17.4.- | - | -
MNXR62119_i | CDP + an oxidized NrdH glutaredoxin-like protein <=> H2O + dCDP + a reduced NrdH glutaredoxin-like protein | intracellular | 1.17.4.- | - | -
MNXR63986_i | UDP + a reduced NrdH glutaredoxin-like protein <=> H2O + dUDP + an oxidized NrdH glutaredoxin-like protein | intracellular | 1.17.4.- | - | -
MNXR63987_i | H2O + dADP + an oxidized NrdH glutaredoxin-like protein <=> ADP + a reduced NrdH glutaredoxin-like protein | intracellular | 1.17.4.- | - | -
MNXR48354_i | a tRNA pseudouridine38-40 <=> a tRNA uridine38-40 | intracellular | 5.4.99.12 | MetaCyc_GHRR_917_MONOMER or MetaCyc_GHRR_1416_MONOMER or MetaCyc_GHRR_1439_MONOMER or MetaCyc_GHRR_1554_MONOMER or MetaCyc_GHRR_1730_MONOMER or MetaCyc_GHRR_2425_MONOMER or MetaCyc_GHRR_2967_MONOMER | -
MNXR21667_i | 5'-chloro-5'-deoxyadenosine + phosphate <=> 5-chloro-5-deoxyribose 1-phosphate + adenine | intracellular | 2.4.2.1 | MetaCyc_GHRR_1541_MONOMER | -
MNXR63237_i | H(+) + 3-methylbut-2-enal + adenine + FADH2 <=> H(+) + N(6)-dimethylallyladenine + H2O + FAD | intracellular | 1.5.99.- | MetaCyc_GHRR_996_MONOMER | -
MNXR21687_i | 5'-deoxy-5'-fluoroadenosine + phosphate <=> 5-fluoro-5-deoxy-D-ribose-1-phosphate + adenine | intracellular | 2.4.2.1 | MetaCyc_GHRR_1541_MONOMER | -
MNXR55961_i: ATP:3'-dephospho-CoA 5-triphosphoribosyltransferase | adenine + 2'-(5''-triphosphoribosyl)-3'-dephospho-CoA <=> ATP + 3'-dephospho-CoA(2-) | intracellular | 2.7.8.25 | MetaCyc_GHRR_2609_MONOMER | -
MNXR62109_i | H(+) + 5-dehydro-2-deoxy-D-gluconate <=> H(+) + 3D-3,5/4-trihydroxycyclohexane-1,2-dione + H2O | intracellular | 3.7.1.- | - | -
MNXR56795_i | H(+) + 3D-3,5/4-trihydroxycyclohexane-1,2-dione + H2O <=> 2D-2,3,5/4,6-pentahydroxycyclohexanone | intracellular | 4.2.1.44 | MetaCyc_GHRR_1758_MONOMER | -
MNXR49336_i | peptidylproline (ω = 180) <=> peptidylproline (ω = 0) | intracellular | 5.2.1.8 | MetaCyc_GHRR_365_MONOMER or MetaCyc_GHRR_899_MONOMER or MetaCyc_GHRR_1977_MONOMER or MetaCyc_GHRR_2112_MONOMER or MetaCyc_GHRR_2926_MONOMER | -
MNXR61929_i | cyclobutadipyrimidine <=> DNA-Adjacent-Pyrimidines | intracellular | 4.1.99.3 | MetaCyc_GHRR_275_MONOMER | -
MNXR56026_i | H(+) + UDP-N-acetylmuramoyl-L-alanyl-D-gamma-glutamyl-meso-2,6-diaminoheptanedioate(4-) + ADP + phosphate <=> ATP + UDP-N-acetyl-alpha-D-muramate + L-Ala-D-Glu-meso-A2pm | intracellular | 6.3.2.- | MetaCyc_GHRR_1873_MONOMER | -
MNXR22310_i | cholest-4-en-3-one <=> cholest-5-en-3-one | intracellular | 5.3.3.1 | MetaCyc_GHRR_1737_MONOMER | -
MNXR12826_i | H2O + folate <=> 4-\{[(2-amino-4-hydroxypteridin-6-yl)methyl]amino\}benzoate + glutamate(1-) | intracellular | 3.4.17.11 | MetaCyc_GHRR_1814_MONOMER | -
MNXR7023_i: Nomega,Nomega'-dimethyl-L-arginine dimethylamidohydrolase | H2O + N(omega),N(omega)-dimethyl-L-arginine <=> L-citrulline zwitterion + dimethylaminium | intracellular | 3.5.3.18 | MetaCyc_GHRR_1766_MONOMER | -
MNXR22368_i | 3-oxo-24-ethyl-cholest-5-ene <=> 3-oxo-24-ethyl-cholest-4-ene | intracellular | 5.3.3.1 | - | -
RXN-14026 | CMP + H2O <=> cytidine + phosphate | intracellular | - | - | -
MNXR61951_i | H(+) + dTDP + alpha-D-FucNAc4-(1->4)-beta-D-ManNAcA-(1->4)-D-GlcNAc-undecaprenyl diphosphate <=> beta-D-ManNAcA-(1->4)-alpha-D-GlcNAc-1-diphospho-ditrans,octacis-undecaprenol + dTDP-4-acetamido-4,6-dideoxy-D-galactose | intracellular | 2.4.1.- | - | -
MNXR61689_i | H2O + chitin <=> chitodextrin | intracellular | 3.2.1.14 | MetaCyc_GHRR_1267_MONOMER | -
MNXR62644_i | H2O + chitodextrin <=> beta-D-GlcpNAc-(1->4)-beta-D-GlcpNAc-(1->4)-beta-D-GlcpNAc | intracellular | 3.2.1.14 | MetaCyc_GHRR_1267_MONOMER | -
MNXR62645_i | H2O + beta-D-GlcpNAc-(1->4)-beta-D-GlcpNAc-(1->4)-beta-D-GlcpNAc <=> N-acetyl-D-glucosamine + N,N'-diacetylchitobiose | intracellular | 3.2.1.52 | MetaCyc_GHRR_987_MONOMER or MetaCyc_GHRR_1347_MONOMER | -
MNXR37580_i | H2O + chitin <=> N,N'-diacetylchitobiose | intracellular | 3.2.1.- | MetaCyc_GHRR_1267_MONOMER | -
MNXR62643_i | H2O + chitodextrin <=> N,N'-diacetylchitobiose | intracellular | 3.2.1.14 | MetaCyc_GHRR_1267_MONOMER | -
MNXR62606_i | H2O + Asn-tRNA(Asn) <=> 2 H(+) + L-asparagine zwitterion + tRNA(Asn) | intracellular | 3.1.1.29 | MetaCyc_GHRR_2846_MONOMER | -
MNXR37040_i: beta-Lactamhydrolase | beta-lactam + H2O <=> a substituted β-amino acid | intracellular | 3.5.2.6 | MetaCyc_GHRR_2594_MONOMER | -
BIOMASS_REACTION | glycine + L-tyrosine zwitterion + L-aspartate(1-) + L-lysinium(1+) + L-threonine zwitterion + L-isoleucine zwitterion + L-leucine zwitterion + L-valine zwitterion + L-argininium(1+) + L-asparagine zwitterion + glutamate(1-) + L-glutamine zwitterion + L-proline + L-histidine zwitterion + L-alanine zwitterion + L-serine + L-cysteine zwitterion + L-methionine zwitterion + L-phenylalanine + L-tryptophan zwitterion + AMP + GMP(3-) + CMP + UMP(2-) + dAMP + dGMP(2-) + dCMP(2-) + dTMP + glycogen + ATP => ADP + phosphate + biomass | biomass | - | - | -
MNXR19827_i | polypeptide <=> 2 polypeptide | intracellular | 3.4.11.-, 3.4.11.2, 3.4.21.- | MetaCyc_GHRR_1606_MONOMER or MetaCyc_GHRR_3006_MONOMER | -
MNXR20651_i | ATP + long chain polyphosphate <=> long chain polyphosphate + ADP | intracellular | 2.7.4.1 | MetaCyc_GHRR_356_MONOMER | -
MNXR61869_i | H2O + alpha-D-glucose <=> alpha-maltopentaose + alpha-D-glucose | intracellular | 3.2.1.1 | MetaCyc_GHRR_1779_MONOMER or MetaCyc_GHRR_1781_MONOMER or MetaCyc_GHRR_2713_MONOMER | -
MNXR61734_i | H2O + alpha-D-glucose <=> alpha-maltohexaose + alpha-D-glucose | intracellular | 3.2.1.1, 3.2.1.98 | MetaCyc_GHRR_1779_MONOMER or MetaCyc_GHRR_1781_MONOMER or MetaCyc_GHRR_2713_MONOMER | -